One subsystem of AGORA2 Campylobacter jejuni subsp jejuni HB93 13, a genome-scale metabolic model of Campylobacter jejuni subsp jejuni HB93 13, version 2.01: 5 reactions and 5 genes.

- Formate + NAD+ => CO2 + NADH in the cytosol. Formate Dehydrogenase (EC 1.2.1.2), encoded by CJJHB9313_RS07200. Rhea 15988; KEGG R00519; MetaNetX MNXR99475.
- CO2 + glycolaldehyde => H+ + 3-hydroxypyruvate in the cytosol. Glycoaldehyde:CO2 ligase (EC 4.1.1.40), encoded by CJJHB9313_RS07400. MetaNetX MNXR3013.
- glycolate + O2 => glyoxylate + Hydrogen peroxide in the cytosol. Glycolate oxidase (EC 1.1.3.15), encoded by CJJHB9313_RS05890. Rhea 25314; KEGG R00475; MetaNetX MNXR100338.
- CoA + glyoxylate + NADP+ <=> NADPH + oxalyl-CoA in the cytosol. Glyoxylate:NADP+ oxidoreductase (CoA-oxalylating), encoded by WP_002856627.1 or WP_002855321.1.
- O2 + (S)-2-Hydroxy acid <=> 2-Oxocarboxylate + Hydrogen peroxide in the cytosol. (S)-2-Hydroxy-acid:oxygen 2-oxidoreductase, encoded by CJJHB9313_RS05890.

Subsystem: Glyoxylate and dicarboxylate metabolism